Pathway: Biosynthesis of amino acids - Diaphorobacter ruginosibacter
KEGG pathway drg01230
Organism: Diaphorobacter ruginosibacter (Prokaryotes > Bacteria > Betaproteobacteria > Diaphorobacter)
The steps and any description are KEGG's general ones. This genome's genes are matched to them by orthology.
Only part of this genome's gene assignments is listed here.
Class: Pathway map

This map presents a modular architecture of the biosynthesis pathways of twenty amino acids, which may be viewed as consisting of the core part and its extensions. The core part is the KEGG module for conversion of three-carbon compounds from glyceraldehyde-3P to pyruvate, together with the pathways around serine and glycine. This KEGG module is the most conserved one in the KEGG MODULE database and is found in almost all the completely sequenced genomes. The extensions are the pathways containing the reaction modules RM001, RM033, RM032, and RM002 for biosynthesis of branched-chain amino acids (left) and basic amino acids (bottom), and the pathways for biosynthesis of histidine and aromatic amino acids (top right). It is interesting to note that the so-called essential amino acids that cannot be synthesized in human and other organisms generally appear in these extensions. Furthermore, the bottom extension of basic amino acids appears to be most divergent containing multiple pathways for lysine biosynthesis and multiple gene sets for arginine biosynthesis.

Lysine biosynthesis, succinyl-DAP pathway, aspartate => lysine (module M00016, complete in this genome):
1) L-Aspartate => 4-Phospho-L-aspartate. Reaction R00480.
2) 4-Phospho-L-aspartate => L-Aspartate 4-semialdehyde. L-Aspartate 4-semialdehyde + Orthophosphate + NADP+ <=> 4-Phospho-L-aspartate + NADPH + H+ (R02291, EC 1.2.1.11). Catalysed by aspartate-semialdehyde dehydrogenase: asd (H9K76_17290).
3) L-Aspartate 4-semialdehyde => (2S,4S)-4-Hydroxy-2,3,4,5-tetrahydrodipicolinate. L-Aspartate 4-semialdehyde + Pyruvate <=> (2S,4S)-4-Hydroxy-2,3,4,5-tetrahydrodipicolinate + H2O (R10147, EC 4.3.3.7). Catalysed by 4-hydroxy-tetrahydrodipicolinate synthase: H9K76_05845.
4) (2S,4S)-4-Hydroxy-2,3,4,5-tetrahydrodipicolinate => 2,3,4,5-Tetrahydrodipicolinate. 2,3,4,5-Tetrahydrodipicolinate + NAD+ + H2O <=> (2S,4S)-4-Hydroxy-2,3,4,5-tetrahydrodipicolinate + NADH + H+ (R04198, EC 1.17.1.8). Catalysed by 4-hydroxy-tetrahydrodipicolinate reductase: dapB (H9K76_22100). Alternatively: 2,3,4,5-Tetrahydrodipicolinate + NADP+ + H2O <=> (2S,4S)-4-Hydroxy-2,3,4,5-tetrahydrodipicolinate + NADPH + H+ (R04199, EC 1.17.1.8). Catalysed by 4-hydroxy-tetrahydrodipicolinate reductase: dapB.
5) 2,3,4,5-Tetrahydrodipicolinate => N-Succinyl-2-L-amino-6-oxoheptanedioate. Succinyl-CoA + 2,3,4,5-Tetrahydrodipicolinate + H2O <=> CoA + N-Succinyl-2-L-amino-6-oxoheptanedioate (R04365, EC 2.3.1.117). Catalysed by 2,3,4,5-tetrahydropyridine-2,6-dicarboxylate N-succinyltransferase: dapD (H9K76_11255).
6) N-Succinyl-2-L-amino-6-oxoheptanedioate => N-Succinyl-LL-2,6-diaminoheptanedioate. N-Succinyl-LL-2,6-diaminoheptanedioate + 2-Oxoglutarate <=> N-Succinyl-2-L-amino-6-oxoheptanedioate + L-Glutamate (R04475, EC 2.6.1.17). Catalysed by acetylornithine/N-succinyldiaminopimelate aminotransferase: H9K76_06210.
7) N-Succinyl-LL-2,6-diaminoheptanedioate => LL-2,6-Diaminoheptanedioate. N-Succinyl-LL-2,6-diaminoheptanedioate + H2O <=> Succinate + LL-2,6-Diaminoheptanedioate (R02734, EC 3.5.1.18). Catalysed by succinyl-diaminopimelate desuccinylase: dapE (H9K76_11265).
8) LL-2,6-Diaminoheptanedioate <=> meso-2,6-Diaminoheptanedioate (R02735, EC 5.1.1.7). Catalysed by diaminopimelate epimerase: dapF (H9K76_19770).
9) meso-2,6-Diaminoheptanedioate => L-Lysine. meso-2,6-Diaminoheptanedioate <=> L-Lysine + CO2 (R00451, EC 4.1.1.20). Catalysed by diaminopimelate decarboxylase: lysA (H9K76_18680).

Valine/isoleucine biosynthesis, pyruvate => valine / 2-oxobutanoate => isoleucine (module M00019, complete in this genome):
1) Pyruvate => (S)-2-Acetolactate. (S)-2-Acetolactate + CO2 <=> 2 Pyruvate (R00226, EC 2.2.1.6). Catalysed by acetolactate synthase I/II/III large subunit: H9K76_15520; acetolactate synthase I/III small subunit: ilvN (H9K76_08970).
2) (S)-2-Acetolactate <=> 3-Hydroxy-3-methyl-2-oxobutanoic acid (R05071, EC 1.1.1.86). Catalysed by ketol-acid reductoisomerase: ilvC (H9K76_08975).
3) 3-Hydroxy-3-methyl-2-oxobutanoic acid => (R)-2,3-Dihydroxy-3-methylbutanoate. (R)-2,3-Dihydroxy-3-methylbutanoate + NADP+ <=> 3-Hydroxy-3-methyl-2-oxobutanoic acid + NADPH + H+ (R04440, EC 1.1.1.86). Catalysed by ketol-acid reductoisomerase: ilvC.
* Alternative to steps 2-3: (S)-2-Acetolactate => (R)-2,3-Dihydroxy-3-methylbutanoate. (R)-2,3-Dihydroxy-3-methylbutanoate + NADP+ <=> (S)-2-Acetolactate + NADPH + H+ (R04439, EC 1.1.1.86). Catalysed by ketol-acid reductoisomerase: ilvC.
4) (R)-2,3-Dihydroxy-3-methylbutanoate => 3-Methyl-2-oxobutanoic acid. (R)-2,3-Dihydroxy-3-methylbutanoate <=> 3-Methyl-2-oxobutanoic acid + H2O (R04441, EC 4.2.1.9). Catalysed by dihydroxy-acid dehydratase: ilvD (H9K76_09885), ilvD (H9K76_16105).
5) 3-Methyl-2-oxobutanoic acid <=> L-Valine. Reaction R01214.
6) New starting compound: 2-Oxobutanoate => (S)-2-Aceto-2-hydroxybutanoate. Pyruvate + 2-Oxobutanoate <=> (S)-2-Aceto-2-hydroxybutanoate + CO2 (R08648, EC 2.2.1.6). Catalysed by acetolactate synthase I/II/III large subunit: H9K76_15520; acetolactate synthase I/III small subunit: ilvN.
7) (S)-2-Aceto-2-hydroxybutanoate <=> (R)-3-Hydroxy-3-methyl-2-oxopentanoate (R05069, EC 1.1.1.86). Catalysed by ketol-acid reductoisomerase: ilvC.
8) (R)-3-Hydroxy-3-methyl-2-oxopentanoate => (R)-2,3-Dihydroxy-3-methylpentanoate. (R)-2,3-Dihydroxy-3-methylpentanoate + NADP+ <=> (R)-3-Hydroxy-3-methyl-2-oxopentanoate + NADPH + H+ (R05068, EC 1.1.1.86). Catalysed by ketol-acid reductoisomerase: ilvC.
9) (R)-2,3-Dihydroxy-3-methylpentanoate => (S)-3-Methyl-2-oxopentanoic acid. (R)-2,3-Dihydroxy-3-methylpentanoate <=> (S)-3-Methyl-2-oxopentanoic acid + H2O (R05070, EC 4.2.1.9). Catalysed by dihydroxy-acid dehydratase: ilvD.
10) (S)-3-Methyl-2-oxopentanoic acid <=> L-Isoleucine. Reaction R02199.

Shikimate pathway, phosphoenolpyruvate + erythrose-4P => chorismate (module M00022, complete in this genome):
1) Phosphoenolpyruvate + D-Erythrose 4-phosphate => 2-Dehydro-3-deoxy-D-arabino-heptonate 7-phosphate. Phosphoenolpyruvate + D-Erythrose 4-phosphate + H2O <=> 2-Dehydro-3-deoxy-D-arabino-heptonate 7-phosphate + Orthophosphate (R01826, EC 2.5.1.54). Catalysed by 3-deoxy-7-phosphoheptulonate synthase: H9K76_20465.
2) 2-Dehydro-3-deoxy-D-arabino-heptonate 7-phosphate => 3-Dehydroquinate. 2-Dehydro-3-deoxy-D-arabino-heptonate 7-phosphate <=> 3-Dehydroquinate + Orthophosphate (R03083, EC 4.2.3.4). Catalysed by 3-dehydroquinate synthase: aroB (H9K76_03880).
3) 3-Dehydroquinate => 3-Dehydroshikimate. 3-Dehydroquinate <=> 3-Dehydroshikimate + H2O (R03084, EC 4.2.1.10). Catalysed by 3-dehydroquinate dehydratase II: aroQ (H9K76_14405).
4) 3-Dehydroshikimate => Shikimate. Shikimate + NADP+ <=> 3-Dehydroshikimate + NADPH + H+ (R02413, EC 1.1.1.25). Catalysed by shikimate dehydrogenase: aroE (H9K76_19615).
5) Shikimate => Shikimate 3-phosphate. ATP + Shikimate <=> ADP + Shikimate 3-phosphate (R02412, EC 2.7.1.71). Catalysed by shikimate kinase: H9K76_00195.
6) Shikimate 3-phosphate => 5-O-(1-Carboxyvinyl)-3-phosphoshikimate. Reaction R03460.
7) 5-O-(1-Carboxyvinyl)-3-phosphoshikimate => Chorismate. 5-O-(1-Carboxyvinyl)-3-phosphoshikimate <=> Chorismate + Orthophosphate (R01714, EC 4.2.3.5). Catalysed by chorismate synthase: aroC (H9K76_14880).

Ornithine biosynthesis, glutamate => ornithine (module M00028, complete in this genome):
1) L-Glutamate => N-Acetyl-L-glutamate. Acetyl-CoA + L-Glutamate <=> CoA + N-Acetyl-L-glutamate (R00259, EC 2.3.1.1). Catalysed by glutamate N-acetyltransferase / amino-acid N-acetyltransferase: argJ (H9K76_04710); amino-acid N-acetyltransferase: argA (H9K76_09295).
2) N-Acetyl-L-glutamate => N-Acetyl-L-glutamate 5-phosphate. ATP + N-Acetyl-L-glutamate <=> ADP + N-Acetyl-L-glutamate 5-phosphate (R02649, EC 2.7.2.8). Catalysed by acetylglutamate kinase: argB (H9K76_02910).
3) N-Acetyl-L-glutamate 5-phosphate => N-Acetyl-L-glutamate 5-semialdehyde. N-Acetyl-L-glutamate 5-semialdehyde + Orthophosphate + NADP+ <=> N-Acetyl-L-glutamate 5-phosphate + NADPH + H+ (R03443, EC 1.2.1.38). Catalysed by N-acetyl-gamma-glutamyl-phosphate reductase: argC (H9K76_21485).
4) N-Acetyl-L-glutamate 5-semialdehyde => N-Acetylornithine. N-Acetylornithine + 2-Oxoglutarate <=> N-Acetyl-L-glutamate 5-semialdehyde + L-Glutamate (R02283, EC 2.6.1.11). Catalysed by acetylornithine/N-succinyldiaminopimelate aminotransferase: H9K76_06210.
5) N-Acetylornithine => L-Ornithine. N-Acetylornithine + H2O <=> Acetate + L-Ornithine (R00669, EC 3.5.1.16). Catalysed by acetylornithine deacetylase: argE (H9K76_07070). Alternatively: N-Acetylornithine + L-Glutamate <=> L-Ornithine + N-Acetyl-L-glutamate (R02282, EC 2.3.1.35). Catalysed by glutamate N-acetyltransferase / amino-acid N-acetyltransferase: argJ.

Glycolysis, core module involving three-carbon compounds (module M00002, complete in this genome):
1) Glycerone phosphate <=> D-Glyceraldehyde 3-phosphate. D-Glyceraldehyde 3-phosphate <=> Glycerone phosphate (R01015, EC 5.3.1.1). Catalysed by triosephosphate isomerase (TIM): H9K76_05490.
2) D-Glyceraldehyde 3-phosphate <=> 3-Phospho-D-glyceroyl phosphate. D-Glyceraldehyde 3-phosphate + Orthophosphate + NAD+ <=> 3-Phospho-D-glyceroyl phosphate + NADH + H+ (R01061, EC 1.2.1.12). Catalysed by glyceraldehyde 3-phosphate dehydrogenase (phosphorylating): gap (H9K76_21945).
3) 3-Phospho-D-glyceroyl phosphate <=> 3-Phospho-D-glycerate. ATP + 3-Phospho-D-glycerate <=> ADP + 3-Phospho-D-glyceroyl phosphate (R01512, EC 2.7.2.3). Catalysed by phosphoglycerate kinase: H9K76_21445.
4) 3-Phospho-D-glycerate <=> 2-Phospho-D-glycerate. 2-Phospho-D-glycerate <=> 3-Phospho-D-glycerate (R01518, EC 5.4.2.11). Catalysed by 2,3-bisphosphoglycerate-dependent phosphoglycerate mutase: gpmA (H9K76_18705).
5) 2-Phospho-D-glycerate <=> Phosphoenolpyruvate. 2-Phospho-D-glycerate <=> Phosphoenolpyruvate + H2O (R00658, EC 4.2.1.11). Catalysed by enolase 1/2/3: eno (H9K76_05730).
6) Phosphoenolpyruvate => Pyruvate. ATP + Pyruvate <=> ADP + Phosphoenolpyruvate (R00200, EC 2.7.1.40). Catalysed by pyruvate kinase: pyk (H9K76_21980).

Tryptophan biosynthesis, chorismate => tryptophan (module M00023, complete in this genome):
1) Chorismate => Anthranilate. Chorismate + Ammonia <=> Anthranilate + Pyruvate + H2O (R00985, EC 4.1.3.27). Catalysed by anthranilate synthase component I: H9K76_01730; anthranilate synthase component II: H9K76_01740. Alternatively: Chorismate + L-Glutamine <=> Anthranilate + Pyruvate + L-Glutamate (R00986, EC 4.1.3.27). Catalysed by anthranilate synthase component I: H9K76_01730; anthranilate synthase component II: H9K76_01740.
2) Anthranilate => N-(5-Phospho-D-ribosyl)anthranilate. N-(5-Phospho-D-ribosyl)anthranilate + Diphosphate <=> Anthranilate + 5-Phospho-alpha-D-ribose 1-diphosphate (R01073, EC 2.4.2.18). Catalysed by anthranilate phosphoribosyltransferase: trpD (H9K76_01745).
3) N-(5-Phospho-D-ribosyl)anthranilate => 1-(2-Carboxyphenylamino)-1-deoxy-D-ribulose 5-phosphate. Reaction R03509.
4) 1-(2-Carboxyphenylamino)-1-deoxy-D-ribulose 5-phosphate => Indoleglycerol phosphate. 1-(2-Carboxyphenylamino)-1-deoxy-D-ribulose 5-phosphate <=> Indoleglycerol phosphate + CO2 + H2O (R03508, EC 4.1.1.48). Catalysed by indole-3-glycerol phosphate synthase: trpC (H9K76_01750).
5) Indoleglycerol phosphate => L-Tryptophan. L-Serine + Indoleglycerol phosphate <=> L-Tryptophan + D-Glyceraldehyde 3-phosphate + H2O (R02722, EC 4.2.1.20). Catalysed by tryptophan synthase beta chain: trpB (H9K76_00030), trpB (H9K76_17310).

Pentose phosphate pathway, non-oxidative phase, fructose-6P => ribose-5P (module M00007, complete in this genome):
1) D-Fructose 6-phosphate + D-Glyceraldehyde 3-phosphate <=> D-Erythrose 4-phosphate + D-Xylulose 5-phosphate (R01067, EC 2.2.1.1). Catalysed by transketolase: tkt (H9K76_21950).
2) D-Erythrose 4-phosphate + D-Fructose 6-phosphate <=> Sedoheptulose 7-phosphate + D-Glyceraldehyde 3-phosphate. Sedoheptulose 7-phosphate + D-Glyceraldehyde 3-phosphate <=> D-Erythrose 4-phosphate + D-Fructose 6-phosphate (R08575, EC 2.2.1.2). Catalysed by transaldolase: tal (H9K76_03615).
3) Sedoheptulose 7-phosphate + D-Glyceraldehyde 3-phosphate <=> D-Ribose 5-phosphate + D-Xylulose 5-phosphate (R01641, EC 2.2.1.1). Catalysed by transketolase: tkt.
4) D-Xylulose 5-phosphate <=> D-Ribulose 5-phosphate. D-Ribulose 5-phosphate <=> D-Xylulose 5-phosphate (R01529, EC 5.1.3.1). Catalysed by ribulose-phosphate 3-epimerase: rpe (H9K76_01700).
5) D-Ribulose 5-phosphate <=> D-Ribose 5-phosphate. D-Ribose 5-phosphate <=> D-Ribulose 5-phosphate (R01056, EC 5.3.1.6). Catalysed by ribose 5-phosphate isomerase A: rpiA (H9K76_09535).

Phenylalanine biosynthesis, chorismate => phenylpyruvate => phenylalanine (module M00024, complete in this genome):
1) Chorismate <=> Prephenate (R01715, EC 5.4.99.5). Catalysed by chorismate mutase / prephenate dehydratase: pheA (H9K76_12990).
2) Prephenate => Phenylpyruvate. Prephenate <=> Phenylpyruvate + H2O + CO2 (R01373, EC 4.2.1.51). Catalysed by chorismate mutase / prephenate dehydratase: pheA.
3) Phenylpyruvate => L-Phenylalanine. L-Phenylalanine + 2-Oxoglutarate <=> Phenylpyruvate + L-Glutamate (R00694, EC 2.6.1.1). Catalysed by aspartate aminotransferase: H9K76_10235.

Citrate cycle, first carbon oxidation, oxaloacetate => 2-oxoglutarate (module M00010, complete in this genome):
1) Oxaloacetate + Acetyl-CoA => Citrate. Citrate + CoA <=> Acetyl-CoA + H2O + Oxaloacetate (R00351, EC 2.3.3.1, 2.3.3.5). Catalysed by citrate synthase: H9K76_07285, H9K76_14890; 2-methylcitrate synthase: prpC (H9K76_09345).
2) Citrate => Isocitrate. Citrate <=> cis-Aconitate + H2O (R01325, EC 4.2.1.3). Catalysed by aconitate hydratase: H9K76_16860; aconitate hydratase 2 / 2-methylisocitrate dehydratase: acnB (H9K76_07340). Then: Isocitrate <=> cis-Aconitate + H2O (R01900, EC 4.2.1.3). Catalysed by aconitate hydratase: H9K76_16860; aconitate hydratase 2 / 2-methylisocitrate dehydratase: acnB. Alternatively: Citrate <=> Isocitrate (R01324, EC 4.2.1.3). Catalysed by aconitate hydratase: H9K76_16860; aconitate hydratase 2 / 2-methylisocitrate dehydratase: acnB.
3) Isocitrate => 2-Oxoglutarate. Isocitrate + NADP+ <=> Oxalosuccinate + NADPH + H+ (R01899, EC 1.1.1.42). Catalysed by isocitrate dehydrogenase: icd (H9K76_12110), H9K76_12140. Then: Oxalosuccinate <=> 2-Oxoglutarate + CO2 (R00268, EC 1.1.1.42). Catalysed by isocitrate dehydrogenase: icd, H9K76_12140. Alternatively: Isocitrate + NADP+ <=> 2-Oxoglutarate + CO2 + NADPH + H+ (R00267, EC 1.1.1.42). Catalysed by isocitrate dehydrogenase: icd, H9K76_12140.

Arginine biosynthesis, ornithine => arginine (module M00844, complete in this genome):
1) Carbamoyl phosphate + L-Ornithine => L-Citrulline. Carbamoyl phosphate + L-Ornithine <=> Orthophosphate + L-Citrulline (R01398, EC 2.1.3.3). Catalysed by ornithine carbamoyltransferase: argF (H9K76_06205).
2) L-Citrulline + L-Aspartate => N-(L-Arginino)succinate. ATP + L-Citrulline + L-Aspartate <=> AMP + Diphosphate + N-(L-Arginino)succinate (R01954, EC 6.3.4.5). Catalysed by argininosuccinate synthase: argG (H9K76_13225).
3) N-(L-Arginino)succinate => L-Arginine + Fumarate. N-(L-Arginino)succinate <=> Fumarate + L-Arginine (R01086, EC 4.3.2.1). Catalysed by argininosuccinate lyase: H9K76_16810, argH (H9K76_17650).

Cysteine biosynthesis, serine => cysteine (module M00021, complete in this genome):
1) L-Serine => O-Acetyl-L-serine. L-Serine + Acetyl-CoA <=> O-Acetyl-L-serine + CoA (R00586, EC 2.3.1.30). Catalysed by serine O-acetyltransferase: cysE (H9K76_06830).
2) O-Acetyl-L-serine + Hydrogen sulfide => L-Cysteine. O-Acetyl-L-serine + Hydrogen sulfide <=> L-Cysteine + Acetate (R00897, EC 2.5.1.47). Catalysed by cysteine synthase: H9K76_06025.

Threonine biosynthesis, aspartate => homoserine => threonine (module M00018, partly present):
1) L-Aspartate => 4-Phospho-L-aspartate. Reaction R00480.
2) 4-Phospho-L-aspartate => L-Aspartate 4-semialdehyde. Reaction R02291 (asd), as in step 2 of module M00016.
3) L-Aspartate 4-semialdehyde => L-Homoserine. L-Homoserine + NAD+ <=> L-Aspartate 4-semialdehyde + NADH + H+ (R01773, EC 1.1.1.3). Catalysed by homoserine dehydrogenase: H9K76_20500. Alternatively: L-Homoserine + NADP+ <=> L-Aspartate 4-semialdehyde + NADPH + H+ (R01775, EC 1.1.1.3). Catalysed by homoserine dehydrogenase: H9K76_20500.
4) L-Homoserine => O-Phospho-L-homoserine. Reaction R01771.
5) O-Phospho-L-homoserine => L-Threonine. O-Phospho-L-homoserine + H2O <=> L-Threonine + Orthophosphate (R01466, EC 4.2.3.1). Catalysed by threonine synthase: H9K76_17170.

Isoleucine biosynthesis, pyruvate => 2-oxobutanoate (module M00535, partly present):
1) Pyruvate => (R)-2-Methylmalate. Reaction R07399.
2) (R)-2-Methylmalate => 2-Methylmaleate. (R)-2-Methylmalate <=> 2-Methylmaleate + H2O (R03896, EC 4.2.1.35). Catalysed by 3-isopropylmalate/(R)-2-methylmalate dehydratase large subunit: leuC (H9K76_17265); 3-isopropylmalate/(R)-2-methylmalate dehydratase small subunit: leuD (H9K76_17275).
3) 2-Methylmaleate => D-erythro-3-Methylmalate. 2-Methylmaleate + H2O <=> D-erythro-3-Methylmalate (R03898, EC 4.2.1.35). Catalysed by 3-isopropylmalate/(R)-2-methylmalate dehydratase large subunit: leuC; 3-isopropylmalate/(R)-2-methylmalate dehydratase small subunit: leuD.
4) D-erythro-3-Methylmalate => 2-Oxobutanoate. 2-Oxobutanoate + CO2 + NADH + H+ <=> D-erythro-3-Methylmalate + NAD+ (R00994, EC 1.1.1.85). Catalysed by 3-isopropylmalate dehydrogenase: leuB (H9K76_17280).

Serine biosynthesis, glycerate-3P => serine (module M00020, partly present):
1) 3-Phospho-D-glycerate <=> 3-Phosphonooxypyruvate. Reaction R01513.
2) 3-Phosphonooxypyruvate <=> O-Phospho-L-serine. O-Phospho-L-serine + 2-Oxoglutarate <=> 3-Phosphonooxypyruvate + L-Glutamate (R04173, EC 2.6.1.52). Catalysed by phosphoserine aminotransferase: serC (H9K76_12985).
3) O-Phospho-L-serine => L-Serine. O-Phospho-L-serine + H2O <=> L-Serine + Orthophosphate (R00582, EC 3.1.3.3). Catalysed by phosphoserine phosphatase: serB (H9K76_15800), serB (H9K76_16415).

Further reactions:
* L-Homocysteine => L-Methionine. 5-Methyltetrahydropteroyltri-L-glutamate + L-Homocysteine <=> Tetrahydropteroyltri-L-glutamate + L-Methionine (R04405, EC 2.1.1.14). Catalysed by 5-methyltetrahydropteroyltriglutamate--homocysteine methyltransferase: metE (H9K76_12290).
* N-Acetyl-L-citrulline => L-Citrulline. N-Acetyl-L-citrulline + H2O <=> Acetate + L-Citrulline (R09107, EC 3.5.1.16). Catalysed by acetylornithine deacetylase: argE.
* S-Adenosyl-L-homocysteine => S-Ribosyl-L-homocysteine. S-Adenosyl-L-homocysteine + H2O <=> S-Ribosyl-L-homocysteine + Adenine (R00194, EC 3.2.2.9). Catalysed by adenosylhomocysteine nucleosidase: H9K76_22005.
* L-Arginine => L-Ornithine + Urea. L-Arginine + H2O <=> L-Ornithine + Urea (R00551, EC 3.5.3.1). Catalysed by arginase: rocF (H9K76_00635).
* D-Fructose 1,6-bisphosphate <=> D-Glyceraldehyde 3-phosphate. D-Fructose 1,6-bisphosphate <=> Glycerone phosphate + D-Glyceraldehyde 3-phosphate (R01068, EC 4.1.2.13). Catalysed by fructose-bisphosphate aldolase, class II: H9K76_21990.
* 3-(4-Hydroxyphenyl)pyruvate => L-Tyrosine. L-Tyrosine + 2-Oxoglutarate <=> 3-(4-Hydroxyphenyl)pyruvate + L-Glutamate (R00734, EC 2.6.1.1). Catalysed by aspartate aminotransferase: H9K76_10235.
* L-Arogenate => L-Phenylalanine. L-Arogenate <=> L-Phenylalanine + H2O + CO2 (R00691, EC 4.2.1.51). Catalysed by chorismate mutase / prephenate dehydratase: pheA.
* Phosphoribosyl-AMP => 5-(5-Phospho-D-ribosylaminoformimino)-1-(5-phosphoribosyl)-imidazole-4-carboxamide. Phosphoribosyl-AMP + H2O <=> 5-(5-Phospho-D-ribosylaminoformimino)-1-(5-phosphoribosyl)-imidazole-4-carboxamide (R04037, EC 3.5.4.19). Catalysed by phosphoribosyl-AMP cyclohydrolase: hisI (H9K76_04605).
* 5-(5-Phospho-D-ribosylaminoformimino)-1-(5-phosphoribosyl)-imidazole-4-carboxamide <=> N-(5'-Phospho-D-1'-ribulosylformimino)-5-amino-1-(5''-phospho-D-ribosyl)-4-imidazolecarboxamide (R04640, EC 5.3.1.16). Catalysed by phosphoribosylformimino-5-aminoimidazole carboxamide ribotide isomerase: hisA (H9K76_04575).
* N-(5'-Phospho-D-1'-ribulosylformimino)-5-amino-1-(5''-phospho-D-ribosyl)-4-imidazolecarboxamide => D-erythro-1-(Imidazol-4-yl)glycerol 3-phosphate. N-(5'-Phospho-D-1'-ribulosylformimino)-5-amino-1-(5''-phospho-D-ribosyl)-4-imidazolecarboxamide + L-Glutamine <=> D-erythro-1-(Imidazol-4-yl)glycerol 3-phosphate + 1-(5'-Phosphoribosyl)-5-amino-4-imidazolecarboxamide + L-Glutamate (R04558, EC 4.3.2.10). Catalysed by imidazole glycerol-phosphate synthase subunit HisF: hisF (H9K76_04590); imidazole glycerol-phosphate synthase subunit HisH: hisH (H9K76_04570).
* D-erythro-1-(Imidazol-4-yl)glycerol 3-phosphate => 3-(Imidazol-4-yl)-2-oxopropyl phosphate. D-erythro-1-(Imidazol-4-yl)glycerol 3-phosphate <=> 3-(Imidazol-4-yl)-2-oxopropyl phosphate + H2O (R03457, EC 4.2.1.19). Catalysed by imidazoleglycerol-phosphate dehydratase: hisB (H9K76_04565).
* 3-Methyl-2-oxobutanoic acid => alpha-Isopropylmalate. alpha-Isopropylmalate + CoA <=> Acetyl-CoA + 3-Methyl-2-oxobutanoic acid + H2O (R01213, EC 2.3.3.13). Catalysed by 2-isopropylmalate synthase: H9K76_08980, leuA (H9K76_20475).
* alpha-Isopropylmalate => (2R,3S)-3-Isopropylmalate. (2R,3S)-3-Isopropylmalate <=> alpha-Isopropylmalate (R10170, EC 4.2.1.33). Catalysed by 3-isopropylmalate/(R)-2-methylmalate dehydratase large subunit: leuC; 3-isopropylmalate/(R)-2-methylmalate dehydratase small subunit: leuD.
* (2R,3S)-3-Isopropylmalate => 4-Methyl-2-oxopentanoate. (2R,3S)-3-Isopropylmalate + NAD+ <=> 4-Methyl-2-oxopentanoate + CO2 + NADH + H+ (R10052, EC 1.1.1.85). Catalysed by 3-isopropylmalate dehydrogenase: leuB.
* L-Aspartate <=> Oxaloacetate. L-Aspartate + 2-Oxoglutarate <=> Oxaloacetate + L-Glutamate (R00355, EC 2.6.1.1). Catalysed by aspartate aminotransferase: H9K76_10235.
* L-Glutamate => L-Glutamine. ATP + L-Glutamate + Ammonia <=> ADP + Orthophosphate + L-Glutamine (R00253, EC 6.3.1.2). Catalysed by glutamine synthetase: glnA (H9K76_16525).
* 2-Oxoglutarate <=> L-Glutamate. L-Alanine + 2-Oxoglutarate <=> Pyruvate + L-Glutamate (R00258, EC 2.6.1.2). Catalysed by alanine-synthesizing transaminase: H9K76_17185.
* O-Phospho-L-serine => L-Cysteine. O-Phospho-L-serine + Hydrogen sulfide <=> L-Cysteine + Orthophosphate (R07274, EC 2.5.1.47). Catalysed by cysteine synthase: H9K76_06025.
* O-Acetyl-L-serine => S-Sulfo-L-cysteine. O-Acetyl-L-serine + Thiosulfate <=> S-Sulfo-L-cysteine + Acetate (R03132, EC 2.5.1.144). Catalysed by S-sulfo-L-cysteine synthase (O-acetyl-L-serine-dependent): cysM (H9K76_06435).
* L-Histidinol => L-Histidine. L-Histidinol + 2 NAD+ + H2O <=> L-Histidine + 2 NADH + 2 H+ (R01158, EC 1.1.1.23). Catalysed by histidinol dehydrogenase: hisD (H9K76_04540).

Modules complete in this genome:
* Valine/isoleucine biosynthesis, pyruvate => valine / 2-oxobutanoate => isoleucine (M00019)
* Cysteine biosynthesis, serine => cysteine (M00021)
* Shikimate pathway, phosphoenolpyruvate + erythrose-4P => chorismate (M00022)
* Tryptophan biosynthesis, chorismate => tryptophan (M00023)
* Phenylalanine biosynthesis, chorismate => phenylpyruvate => phenylalanine (M00024)
* Tyrosine biosynthesis, chorismate => HPP => tyrosine (M00025)
* Histidine biosynthesis, PRPP => histidine (M00026)
* Ornithine biosynthesis, glutamate => ornithine (M00028)
* Citrate cycle, first carbon oxidation, oxaloacetate => 2-oxoglutarate (M00010)
* Glycolysis, core module involving three-carbon compounds (M00002)
* Pentose phosphate pathway, non-oxidative phase, fructose-6P => ribose-5P (M00007)
* Lysine biosynthesis, succinyl-DAP pathway, aspartate => lysine (M00016)
* Isoleucine biosynthesis, threonine => 2-oxobutanoate => isoleucine (M00570)
* Leucine biosynthesis, 2-oxoisovalerate => 2-oxoisocaproate (M00432)
* Arginine biosynthesis, ornithine => arginine (M00844)
